Pyrimidine catabolism in Salmonella enterica subsp enterica serovar Enteritidis str 20037
Subsystem of AGORA2 Salmonella enterica subsp enterica serovar Enteritidis str 20037, a genome-scale metabolic model of Salmonella enterica subsp enterica serovar Enteritidis str 20037, version 2.01. It holds 16 reactions and 19 genes.

1. ATP:2-deoxy-5-hydroxymethylcytidine-5-diphosphate phosphotransferase
   2-Deoxy-5-hydroxymethylcytidine-5-diphosphate + ATP ⇌ 2-Deoxy-5-hydroxymethylcytidine-5-triphosphate + ADP  (cytosol)
   Genes: WP_000963846.1

2. Cytosine Deaminase, EC 3.5.4.1
   cytosine + H2O + H+ → Ammonium + uracil  (cytosol)
   Genes: SE20037_RS25530 or WP_001677101.1
   Rhea 20608; KEGG R00974; MetaNetX MNXR96927

3. Pyrimidine-Nucleoside Phosphorylase (Uracil), EC 2.4.2.2, 2.4.2.3
   phosphate + Uridine ⇌ alpha-D-Ribose 1-phosphate + uracil  (cytosol)
   Genes: WP_000045169.1 or SE20037_RS41690
   Rhea 24391; KEGG R01876; MetaNetX MNXR103377

4. dCTP aminohydrolase (dUMP-forming)
   dCTP + 2 H2O → dUMP + Ammonium + Diphosphate  (cytosol)
   Genes: WP_000553526.1 or SE20037_RS44740
   MetaNetX MNXR93919

5. 5-Nucleotidase (dUMP), EC 3.1.3.5, 3.1.3.89
   dUMP + H2O → Deoxyuridine + phosphate  (cytosol)
   Genes: (SE20037_RS40540 or SE20037_RS28165) or SE20037_RS46255
   Rhea 29358; KEGG R02102; MetaNetX MNXR102028

6. Dihydropyrimidinase (5, 6-Dihydrouracil), EC 3.5.2.2
   5,6-dihydrouracil + H2O → N-carbamoyl-beta-alaninate + H+  (cytosol)
   Genes: SE20037_RS33250
   Rhea 16124; KEGG R02269; MetaNetX MNXR97432

7. Dihydropyrimidinase (Dihydrothymine), EC 3.5.2.2
   5,6-dihydrothymine + H2O → 3-Ureidoisobutyrate + H+  (cytosol)
   Genes: SE20037_RS33250
   MetaNetX MNXR97433

8. DUTP Diphosphatase, EC 3.6.1.-, 3.6.1.23, 3.6.1.9
   dUTP + H2O → dUMP + H+ + Diphosphate  (cytosol)
   Genes: (SE20037_RS30965 or WP_000976078.1) or (SE20037_RS25960 or WP_001520197.1 or WP_001281933.1)
   Rhea 10251; KEGG R02100; MetaNetX MNXR97822

9. 5-Methylcytosine aminohydrolase, EC 3.5.4.1
   5-Methylcytosine + H2O + H+ → Ammonium + Thymine  (cytosol)
   Genes: WP_001677101.1 or SE20037_RS25530
   MetaNetX MNXR83288

10. Thymidine Phosphorylase, EC 2.4.2.2, 2.4.2.4
   phosphate + Thymidine ⇌ 2-Deoxy-D-ribose 1-phosphate + Thymine  (cytosol)
   Genes: WP_000477838.1 or SE20037_RS34625
   KEGG R01570; MetaNetX MNXR104887

11. 5-Nucleotidase (UMP), EC 3.1.3.5
   H2O + UMP → phosphate + Uridine  (cytosol)
   Genes: SE20037_RS28165 or SE20037_RS40540
   Rhea 29362; KEGG R00963; MetaNetX MNXR102032

12. 5-Nucleotidase (dCMP), EC 3.1.3.5, 3.1.3.89
   dCMP + H2O → Deoxycytidine + phosphate  (cytosol)
   Genes: SE20037_RS40540 or SE20037_RS28165
   Rhea 29366; KEGG R01664; MetaNetX MNXR102033

13. Deoxycytidine Deaminase, EC 3.5.4.5
   Deoxycytidine + H2O + H+ → Deoxyuridine + Ammonium  (cytosol)
   Genes: (SE20037_RS44740 or WP_000553526.1) or SE20037_RS47575
   Rhea 13436; KEGG R02485; MetaNetX MNXR97207

14. 5-Nucleotidase (CMP), EC 3.1.3.5, 3.1.3.91
   CMP + H2O → Cytidine + phosphate  (cytosol)
   Genes: SE20037_RS28165 or SE20037_RS40540
   Rhea 29370; KEGG R00511; MetaNetX MNXR102034

15. Cytidine Deaminase, EC 3.5.4.5
   Cytidine + H2O + H+ → Ammonium + Uridine  (cytosol)
   Genes: (WP_000553526.1 or SE20037_RS44740) or SE20037_RS47575
   Rhea 16072; KEGG R01878; MetaNetX MNXR97039

16. 5-Nucleotidase (dTMP), EC 3.1.3.35, 3.1.3.5, 3.1.3.89
   dTMP + H2O → phosphate + Thymidine  (cytosol)
   Genes: SE20037_RS40540 or SE20037_RS28165
   Rhea 11083; KEGG R01569; MetaNetX MNXR102035